One subsystem of Path2Models BMID000000140932, a genome-scale metabolic model of Niastella koreensis (strain DSM 17620 / KACC 11465 / GR20-10): 6 reactions and 14 genes.
The model assigns no subsystems; reactions are grouped by the KEGG pathway of their KEGG reaction, so a group may be only a fragment of its pathway. Arrows are two-way because the pipeline did not curate directions.

1. R03898, EC 4.2.1.35
   H2O + citraconate(2-) <=> D-erythro-3-methylmalate(2-)  (intracellular)
   Genes: Niako_2680 or Niako_2681

2. (2R,3S)-3-methylmalate:NAD+ oxidoreductase, EC 1.1.1.85, 1.1.1.n5
   NADH(2-) + CO(2) + 2-oxobutanoate <=> D-erythro-3-methylmalate(2-) + NAD(+)  (intracellular)
   Genes: Niako_0101 or Niako_2684

3. (R)-2-Methylmalate hydro-lyase, EC 4.2.1.35
   H2O + citraconate(2-) <=> D-citramalate(2-)  (intracellular)
   Genes: Niako_2680 or Niako_2681

4. pyruvate:pyruvate acetaldehydetransferase (decarboxylating), EC 2.2.1.6, 4.1.3.18
   H(+) + 2 pyruvate <=> CO(2) + 2-acetyllactate  (intracellular)
   Genes: Niako_0103 or Niako_0105 or Niako_4237 or MetaCyc_GHC3_105_MONOMER or MetaCyc_GHC3_107_MONOMER or MetaCyc_GHC3_4274_MONOMER

5. 2-Acetolactate carboxy-lyase, EC 4.1.1.5
   H(+) + 2-acetyllactate <=> CO(2) + (R)-acetoin  (intracellular)
   Genes: Niako_0265 or MetaCyc_GHC3_267_MONOMER

6. Itaconate:CoA ligase (ADP-forming), EC 6.2.1.5
   CoA + itaconate(2-) + ATP <=> itaconyl-CoA(5-) + ADP + phosphate  (intracellular)
   Genes: Niako_0138 or Niako_0380

Subsystem: C5-Branched dibasic acid metabolism